Transport, periplasmatic in Salmonella enterica subsp enterica serovar Schwarzengrund str CVM19633 (part 2 of 6)
Subsystem of AGORA2 Salmonella enterica subsp enterica serovar Schwarzengrund str CVM19633, a genome-scale metabolic model of Salmonella enterica subsp enterica serovar Schwarzengrund str CVM19633, version 2.01. It holds 1078 reactions.

reaction | equation | compartment | EC | gene rule | PMID
beta-glucuronidase reaction product export Acetyl 4-Aminobenzoylglycine, periplasmatic | Acetyl 4-Aminobenzoylglycine [cytosol] => Acetyl 4-Aminobenzoylglycine [periplasm] | several | - | - | -
Acetyl 4-Aminobenzoylglycine diffusion extracellular to periplasm | Acetyl 4-Aminobenzoylglycine [extracellular space] <=> Acetyl 4-Aminobenzoylglycine [periplasm] | several | - | - | -
acetate diffusion extracellular to periplasm | Acetate [extracellular space] <=> Acetate [periplasm] | several | - | - | -
acetate transporter, periplasmatic | Acetate [periplasm] <=> Acetate [cytosol] | several | - | - | -
Adenosine diffusion extracellular to periplasm | Adenosine [extracellular space] <=> Adenosine [periplasm] | several | - | - | -
Adenosine Transport Cnt3, periplasmatic | Adenosine [periplasm] + H+ [periplasm] <=> Adenosine [cytosol] + H+ [cytosol] | several | - | - | -
Adenosylcobalamin diffusion extracellular to periplasm | Adenosylcobalamin [extracellular space] <=> Adenosylcobalamin [periplasm] | several | - | - | -
2-Oxoglutarate diffusion extracellular to periplasm | 2-Oxoglutarate [extracellular space] <=> 2-Oxoglutarate [periplasm] | several | - | - | -
2-oxoglutarate reversible transport via symport, periplasmatic | 2-Oxoglutarate [periplasm] + H+ [periplasm] <=> 2-Oxoglutarate [cytosol] + H+ [cytosol] | several | - | - | -
L-alanyl-L-aspartate diffusion extracellular to periplasm | L-alanyl-L-aspartate [extracellular space] <=> L-alanyl-L-aspartate [periplasm] | several | - | - | -
L-alanyl-L-aspartate transport via ABC system, periplasmatic | L-alanyl-L-aspartate [periplasm] + ATP [cytosol] + H2O [cytosol] => ADP [cytosol] + L-alanyl-L-aspartate [cytosol] + H+ [cytosol] + phosphate [cytosol] | several | - | - | -
L-alanyl-L-glutamine diffusion extracellular to periplasm | L-alanyl-L-glutamine [extracellular space] <=> L-alanyl-L-glutamine [periplasm] | several | - | - | -
L-alanyl-L-glutamine transport via ABC system, periplasmatic | L-alanyl-L-glutamine [periplasm] + ATP [cytosol] + H2O [cytosol] => ADP [cytosol] + L-alanyl-L-glutamine [cytosol] + H+ [cytosol] + phosphate [cytosol] | several | - | - | -
L-alanyl-L-glutamate diffusion extracellular to periplasm | L-alanyl-L-glutamate [extracellular space] <=> L-alanyl-L-glutamate [periplasm] | several | - | - | -
L-alanyl-L-glutamate transport via ABC system, periplasmatic | L-alanyl-L-glutamate [periplasm] + ATP [cytosol] + H2O [cytosol] => ADP [cytosol] + L-alanyl-L-glutamate [cytosol] + H+ [cytosol] + phosphate [cytosol] | several | - | - | -
L-alanylglycine diffusion extracellular to periplasm | L-alanylglycine [extracellular space] <=> L-alanylglycine [periplasm] | several | - | - | -
L-alanylglycine transport via ABC system, periplasmatic | L-alanylglycine [periplasm] + ATP [cytosol] + H2O [cytosol] => ADP [cytosol] + L-alanylglycine [cytosol] + H+ [cytosol] + phosphate [cytosol] | several | - | - | -
L-alanyl-L-histidine diffusion extracellular to periplasm | L-alanyl-L-histidine [extracellular space] <=> L-alanyl-L-histidine [periplasm] | several | - | - | -
L-alanyl-L-histidine transport via ABC system, periplasmatic | L-alanyl-L-histidine [periplasm] + ATP [cytosol] + H2O [cytosol] => ADP [cytosol] + L-alanyl-L-histidine [cytosol] + H+ [cytosol] + phosphate [cytosol] | several | - | - | -
L-alanyl-L-leucine diffusion extracellular to periplasm | L-alanyl-L-leucine [extracellular space] <=> L-alanyl-L-leucine [periplasm] | several | - | - | -
L-alanyl-L-leucine transport via ABC system, periplasmatic | L-alanyl-L-leucine [periplasm] + ATP [cytosol] + H2O [cytosol] => ADP [cytosol] + L-alanyl-L-leucine [cytosol] + H+ [cytosol] + phosphate [cytosol] | several | - | - | -
L-alanyl-L-threonine diffusion extracellular to periplasm | L-alanyl-L-threonine [extracellular space] <=> L-alanyl-L-threonine [periplasm] | several | - | - | -
L-alanyl-L-threonine transport via ABC system, periplasmatic | L-alanyl-L-threonine [periplasm] + ATP [cytosol] + H2O [cytosol] => ADP [cytosol] + L-alanyl-L-threonine [cytosol] + H+ [cytosol] + phosphate [cytosol] | several | - | - | -
D-alanine diffusion extracellular to periplasm | D-alanine [extracellular space] <=> D-alanine [periplasm] | several | - | - | -
D-Alanine Transport via Proton Symport, periplasmatic | D-alanine [periplasm] + H+ [periplasm] <=> D-alanine [cytosol] + H+ [cytosol] | several | - | - | -
L-alanine diffusion extracellular to periplasm | L-alanine [extracellular space] <=> L-alanine [periplasm] | several | - | - | -
Transport of Alanine via Pat4, periplasmatic | L-alanine [periplasm] <=> L-alanine [cytosol] | several | - | - | -
L-alanine transport in via proton symport, periplasmatic | L-alanine [periplasm] + H+ [periplasm] => L-alanine [cytosol] + H+ [cytosol] | several | - | - | -
4-Hydroxyalprazolam Glucuronide diffusion extracellular to periplasm | 4-Hydroxyalprazolam Glucuronide [extracellular space] <=> 4-Hydroxyalprazolam Glucuronide [periplasm] | several | - | - | -
Glucuronate transport in via proton symport 4-Hydroxyalprazolam Glucuronide, periplasmatic | 4-Hydroxyalprazolam Glucuronide [periplasm] + H+ [periplasm] => 4-Hydroxyalprazolam Glucuronide [cytosol] + H+ [cytosol] | several | - | - | -
beta-glucuronidase reaction product export 4-Hydroxyalprazolam, periplasmatic | 4-Hydroxyalprazolam [cytosol] => 4-Hydroxyalprazolam [periplasm] | several | - | - | -
4-Hydroxyalprazolam diffusion extracellular to periplasm | 4-Hydroxyalprazolam [extracellular space] <=> 4-Hydroxyalprazolam [periplasm] | several | - | - | -
Alpha-Hydroxyalprazolam Glucuronide diffusion extracellular to periplasm | Alpha-Hydroxyalprazolam Glucuronide [extracellular space] <=> Alpha-Hydroxyalprazolam Glucuronide [periplasm] | several | - | - | -
Glucuronate transport in via proton symport Alpha-Hydroxyalprazolam Glucuronide, periplasmatic | Alpha-Hydroxyalprazolam Glucuronide [periplasm] + H+ [periplasm] => Alpha-Hydroxyalprazolam Glucuronide [cytosol] + H+ [cytosol] | several | - | - | -
beta-glucuronidase reaction product export Alpha-Hydroxyalprazolam, periplasmatic | Alpha-Hydroxyalprazolam [cytosol] => Alpha-Hydroxyalprazolam [periplasm] | several | - | - | -
Alpha-Hydroxyalprazolam diffusion extracellular to periplasm | Alpha-Hydroxyalprazolam [extracellular space] <=> Alpha-Hydroxyalprazolam [periplasm] | several | - | - | -
Desmethylalfentanil Glucuronide (AM14 Glucuronide) diffusion extracellular to periplasm | Desmethylalfentanil Glucuronide (AM14 Glucuronide) [extracellular space] <=> Desmethylalfentanil Glucuronide (AM14 Glucuronide) [periplasm] | several | - | - | -
Glucuronate transport in via proton symport Desmethylalfentanil Glucuronide (AM14 Glucuronide), periplasmatic | Desmethylalfentanil Glucuronide (AM14 Glucuronide) [periplasm] + H+ [periplasm] => Desmethylalfentanil Glucuronide (AM14 Glucuronide) [cytosol] + H+ [cytosol] | several | - | - | -
beta-glucuronidase reaction product export Desmethylalfentanil (AM14), periplasmatic | Desmethylalfentanil (AM14) [cytosol] => Desmethylalfentanil (AM14) [periplasm] | several | - | - | -
Desmethylalfentanil (AM14) diffusion extracellular to periplasm | Desmethylalfentanil (AM14) [extracellular space] <=> Desmethylalfentanil (AM14) [periplasm] | several | - | - | -
beta-glucuronidase reaction product export AM1c (cyclosporine), periplasmatic | AM1c (cyclosporine) [cytosol] => AM1c (cyclosporine) [periplasm] | several | - | - | -
AM1c (cyclosporine) diffusion extracellular to periplasm | AM1c (cyclosporine) [extracellular space] <=> AM1c (cyclosporine) [periplasm] | several | - | - | -
AM1c-glucuronide (cyclosporine) diffusion extracellular to periplasm | AM1c-glucuronide (cyclosporine) [extracellular space] <=> AM1c-glucuronide (cyclosporine) [periplasm] | several | - | - | -
Glucuronate transport in via proton symport AM1c-glucuronide (cyclosporine), periplasmatic | AM1c-glucuronide (cyclosporine) [periplasm] + H+ [periplasm] => AM1c-glucuronide (cyclosporine) [cytosol] + H+ [cytosol] | several | - | - | -
N-(4-Hydroxyphenyl)Propanamide Glucuronide (AM5 Glucuronide) diffusion extracellular to periplasm | N-(4-Hydroxyphenyl)Propanamide Glucuronide (AM5 Glucuronide) [extracellular space] <=> N-(4-Hydroxyphenyl)Propanamide Glucuronide (AM5 Glucuronide) [periplasm] | several | - | - | -
Glucuronate transport in via proton symport N-(4-Hydroxyphenyl)Propanamide Glucuronide (AM5 Glucuronide), periplasmatic | N-(4-Hydroxyphenyl)Propanamide Glucuronide (AM5 Glucuronide) [periplasm] + H+ [periplasm] => N-(4-Hydroxyphenyl)Propanamide Glucuronide (AM5 Glucuronide) [cytosol] + H+ [cytosol] | several | - | - | -
beta-glucuronidase reaction product export N-(4-Hydroxyphenyl)Propanamide (AM5), periplasmatic | N-(4-Hydroxyphenyl)Propanamide (AM5) [cytosol] => N-(4-Hydroxyphenyl)Propanamide (AM5) [periplasm] | several | - | - | -
N-(4-Hydroxyphenyl)Propanamide (AM5) diffusion extracellular to periplasm | N-(4-Hydroxyphenyl)Propanamide (AM5) [extracellular space] <=> N-(4-Hydroxyphenyl)Propanamide (AM5) [periplasm] | several | - | - | -
Desmethylnoralfentanil Glucuronide (AM6 Glucuronide) diffusion extracellular to periplasm | Desmethylnoralfentanil Glucuronide (AM6 Glucuronide) [extracellular space] <=> Desmethylnoralfentanil Glucuronide (AM6 Glucuronide) [periplasm] | several | - | - | -
Glucuronate transport in via proton symport Desmethylnoralfentanil Glucuronide (AM6 Glucuronide), periplasmatic | Desmethylnoralfentanil Glucuronide (AM6 Glucuronide) [periplasm] + H+ [periplasm] => Desmethylnoralfentanil Glucuronide (AM6 Glucuronide) [cytosol] + H+ [cytosol] | several | - | - | -
beta-glucuronidase reaction product export Desmethylnoralfentanil (AM6), periplasmatic | Desmethylnoralfentanil (AM6) [cytosol] => Desmethylnoralfentanil (AM6) [periplasm] | several | - | - | -
Desmethylnoralfentanil (AM6) diffusion extracellular to periplasm | Desmethylnoralfentanil (AM6) [extracellular space] <=> Desmethylnoralfentanil (AM6) [periplasm] | several | - | - | -
Carboxylamiodarone Glucuronide (M19) diffusion extracellular to periplasm | Carboxylamiodarone Glucuronide (M19) [extracellular space] <=> Carboxylamiodarone Glucuronide (M19) [periplasm] | several | - | - | -
Glucuronate transport in via proton symport Carboxylamiodarone Glucuronide (M19), periplasmatic | Carboxylamiodarone Glucuronide (M19) [periplasm] + H+ [periplasm] => Carboxylamiodarone Glucuronide (M19) [cytosol] + H+ [cytosol] | several | - | - | -
beta-glucuronidase reaction product export Carboxylamiodarone (M12), periplasmatic | Carboxylamiodarone (M12) [cytosol] => Carboxylamiodarone (M12) [periplasm] | several | - | - | -
Carboxylamiodarone (M12) diffusion extracellular to periplasm | Carboxylamiodarone (M12) [extracellular space] <=> Carboxylamiodarone (M12) [periplasm] | several | - | - | -
Amiodarone Glucuronide (M16) diffusion extracellular to periplasm | Amiodarone Glucuronide (M16) [extracellular space] <=> Amiodarone Glucuronide (M16) [periplasm] | several | - | - | -
Glucuronate transport in via proton symport Amiodarone Glucuronide (M16), periplasmatic | Amiodarone Glucuronide (M16) [periplasm] + H+ [periplasm] => Amiodarone Glucuronide (M16) [cytosol] + H+ [cytosol] | several | - | - | -
beta-glucuronidase reaction product export Amiodarone, periplasmatic | Amiodarone [cytosol] => Amiodarone [periplasm] | several | - | - | -
Amiodarone diffusion extracellular to periplasm | Amiodarone [extracellular space] <=> Amiodarone [periplasm] | several | - | - | -
Amantadine M6 Glucuronide diffusion extracellular to periplasm | Amantadine M6 Glucuronide [extracellular space] <=> Amantadine M6 Glucuronide [periplasm] | several | - | - | -
Glucuronate transport in via proton symport Amantadine M6 Glucuronide, periplasmatic | Amantadine M6 Glucuronide [periplasm] + H+ [periplasm] => Amantadine M6 Glucuronide [cytosol] + H+ [cytosol] | several | - | - | -
beta-glucuronidase reaction product export Oxidation Product Of M3 M6, periplasmatic | Oxidation Product Of M3 M6 [cytosol] => Oxidation Product Of M3 M6 [periplasm] | several | - | - | -
Oxidation Product Of M3 M6 diffusion extracellular to periplasm | Oxidation Product Of M3 M6 [extracellular space] <=> Oxidation Product Of M3 M6 [periplasm] | several | - | - | -
4-Aminobenzoylglycine Glucuronide diffusion extracellular to periplasm | 4-Aminobenzoylglycine Glucuronide [extracellular space] <=> 4-Aminobenzoylglycine Glucuronide [periplasm] | several | - | - | -
Glucuronate transport in via proton symport 4-Aminobenzoylglycine Glucuronide, periplasmatic | 4-Aminobenzoylglycine Glucuronide [periplasm] + H+ [periplasm] => 4-Aminobenzoylglycine Glucuronide [cytosol] + H+ [cytosol] | several | - | - | -
beta-glucuronidase reaction product export 4-Aminobenzoylglycine, periplasmatic | 4-Aminobenzoylglycine [cytosol] => 4-Aminobenzoylglycine [periplasm] | several | - | - | -
4-Aminobenzoylglycine diffusion extracellular to periplasm | 4-Aminobenzoylglycine [extracellular space] <=> 4-Aminobenzoylglycine [periplasm] | several | - | - | -
Arabinotriose diffusion extracellular to periplasm | Arabinotriose [extracellular space] <=> Arabinotriose [periplasm] | several | - | - | -
L-arabinose diffusion extracellular to periplasm | L-arabinose [extracellular space] <=> L-arabinose [periplasm] | several | - | - | -
L-arabinose transport via ABC system, periplasmatic | L-arabinose [periplasm] + ATP [cytosol] + H2O [cytosol] => ADP [cytosol] + L-arabinose [cytosol] + H+ [cytosol] + phosphate [cytosol] | several | 3.6.3.17 | - | -
Arbutin diffusion extracellular to periplasm | Arbutin [extracellular space] <=> Arbutin [periplasm] | several | - | - | -
arbutin transport via PEP:Pyr PTS, periplasmatic | Arbutin [periplasm] + Phosphoenolpyruvate [cytosol] => Arbutin 6-phosphate [cytosol] + Pyruvate [cytosol] | several | - | - | -
L-arginine diffusion extracellular to periplasm | L-arginine [extracellular space] <=> L-arginine [periplasm] | several | - | - | -
Y+Lat2 Utilized Transport, periplasmatic | L-arginine [periplasm] + Ornithine [cytosol] <=> L-arginine [cytosol] + Ornithine [periplasm] | several | - | - | -
ornithine transport via ABC system, periplasmatic | ATP [cytosol] + H2O [cytosol] + Ornithine [periplasm] => ADP [cytosol] + H+ [cytosol] + Ornithine [cytosol] + phosphate [cytosol] | several | 3.6.3.21 | - | -
orntithine reversible transport in via proton symport, periplasmatic | H+ [periplasm] + Ornithine [periplasm] <=> H+ [cytosol] + Ornithine [cytosol] | several | - | - | -
putrescine/ornithine antiporter, periplasmatic | Ornithine [cytosol] + Putrescine [periplasm] <=> Ornithine [periplasm] + Putrescine [cytosol] | several | - | - | -
Ornithine diffusion extracellular to periplasm | Ornithine [extracellular space] <=> Ornithine [periplasm] | several | - | - | -
arsenite diffusion extracellular to periplasm | arsenite [extracellular space] <=> arsenite [periplasm] | several | - | - | -
arsenite transport via diffusion, periplasmatic | arsenite [periplasm] <=> arsenite [cytosol] | several | - | - | -
arsenate diffusion extracellular to periplasm | arsenate [extracellular space] <=> arsenate [periplasm] | several | - | - | -
Arsenate transport via permease, periplasmatic | arsenate [periplasm] <=> arsenate [cytosol] | several | - | - | -
L-aspartate diffusion extracellular to periplasm | L-aspartate [extracellular space] <=> L-aspartate [periplasm] | several | - | - | -
L-aspartate transport via ABC system, periplasmatic | L-aspartate [periplasm] + ATP [cytosol] + H2O [cytosol] => ADP [cytosol] + L-aspartate [cytosol] + H+ [cytosol] + phosphate [cytosol] | several | 3.6.3.21 | - | -
Aspartate transport via proton symport (2 H) irreversible, periplasmatic | L-aspartate [periplasm] + 2 H+ [periplasm] => L-aspartate [cytosol] + 2 H+ [cytosol] | several | - | - | -
L-asparate transport via proton symport (3 H), periplasmatic | L-aspartate [periplasm] + 3 H+ [periplasm] => L-aspartate [cytosol] + 3 H+ [cytosol] | several | - | - | -
beta-glucuronidase reaction product export atorvastatin-acid, periplasmatic | atorvastatin-acid [cytosol] => atorvastatin-acid [periplasm] | several | - | - | -
atorvastatin-acid diffusion extracellular to periplasm | atorvastatin-acid [extracellular space] <=> atorvastatin-acid [periplasm] | several | - | - | -
atorvastatin-acyl-glucuronide / G2 diffusion extracellular to periplasm | atorvastatin-acyl-glucuronide / G2 [extracellular space] <=> atorvastatin-acyl-glucuronide / G2 [periplasm] | several | - | - | -
Glucuronate transport in via proton symport atorvastatin-acyl-glucuronide / G2, periplasmatic | atorvastatin-acyl-glucuronide / G2 [periplasm] + H+ [periplasm] => atorvastatin-acyl-glucuronide / G2 [cytosol] + H+ [cytosol] | several | - | - | -
atorvastatin-ether-glucuronide -G1 diffusion extracellular to periplasm | atorvastatin-ether-glucuronide -G1 [extracellular space] <=> atorvastatin-ether-glucuronide -G1 [periplasm] | several | - | - | -
Glucuronate transport in via proton symport atorvastatin-ether-glucuronide -G1, periplasmatic | atorvastatin-ether-glucuronide -G1 [periplasm] + H+ [periplasm] => atorvastatin-ether-glucuronide -G1 [cytosol] + H+ [cytosol] | several | - | - | -
atorvastatin-lactone-ether-glucuronide / G3 diffusion extracellular to periplasm | atorvastatin-lactone-ether-glucuronide / G3 [extracellular space] <=> atorvastatin-lactone-ether-glucuronide / G3 [periplasm] | several | - | - | -
Glucuronate transport in via proton symport atorvastatin-lactone-ether-glucuronide / G3, periplasmatic | atorvastatin-lactone-ether-glucuronide / G3 [periplasm] + H+ [periplasm] => atorvastatin-lactone-ether-glucuronide / G3 [cytosol] + H+ [cytosol] | several | - | - | -
beta-glucuronidase reaction product export atorvastatin-lactone, periplasmatic | atorvastatin-lactone [cytosol] => atorvastatin-lactone [periplasm] | several | - | - | -
atorvastatin-lactone diffusion extracellular to periplasm | atorvastatin-lactone [extracellular space] <=> atorvastatin-lactone [periplasm] | several | - | - | -
(R)-3-hydroxybutyrate diffusion extracellular to periplasm | (R)-3-hydroxybutyrate [extracellular space] <=> (R)-3-hydroxybutyrate [periplasm] | several | - | - | -
Transport of (R)-3-hydroxybutanoate [extraorganism-cytosol](passive), periplasmatic | (R)-3-hydroxybutyrate [periplasm] <=> (R)-3-hydroxybutyrate [cytosol] | several | - | - | -
Bis-(P-Hydroxy-Phenyl)-Pyridyl-2-Methane Glucuronide diffusion extracellular to periplasm | Bis-(P-Hydroxy-Phenyl)-Pyridyl-2-Methane Glucuronide [extracellular space] <=> Bis-(P-Hydroxy-Phenyl)-Pyridyl-2-Methane Glucuronide [periplasm] | several | - | - | -
Glucuronate transport in via proton symport Bis-(P-Hydroxy-Phenyl)-Pyridyl-2-Methane Glucuronide, periplasmatic | Bis-(P-Hydroxy-Phenyl)-Pyridyl-2-Methane Glucuronide [periplasm] + H+ [periplasm] => Bis-(P-Hydroxy-Phenyl)-Pyridyl-2-Methane Glucuronide [cytosol] + H+ [cytosol] | several | - | - | -
beta-glucuronidase reaction product export (Bis-(P-Hydroxyphenyl)-Pyridyl-2-Methane, periplasmatic | (Bis-(P-Hydroxyphenyl)-Pyridyl-2-Methane [cytosol] => (Bis-(P-Hydroxyphenyl)-Pyridyl-2-Methane [periplasm] | several | - | - | -
(Bis-(P-Hydroxyphenyl)-Pyridyl-2-Methane diffusion extracellular to periplasm | (Bis-(P-Hydroxyphenyl)-Pyridyl-2-Methane [extracellular space] <=> (Bis-(P-Hydroxyphenyl)-Pyridyl-2-Methane [periplasm] | several | - | - | -
beta-glucuronidase reaction product export BILR 355, periplasmatic | BILR 355 [cytosol] => BILR 355 [periplasm] | several | - | - | -
BILR 355 diffusion extracellular to periplasm | BILR 355 [extracellular space] <=> BILR 355 [periplasm] | several | - | - | -
BILR M10 diffusion extracellular to periplasm | BILR M10 [extracellular space] <=> BILR M10 [periplasm] | several | - | - | -
Glucuronate transport in via proton symport BILR M10, periplasmatic | BILR M10 [periplasm] + H+ [periplasm] => BILR M10 [cytosol] + H+ [cytosol] | several | - | - | -
BILR M12 diffusion extracellular to periplasm | BILR M12 [extracellular space] <=> BILR M12 [periplasm] | several | - | - | -
Glucuronate transport in via proton symport BILR M12, periplasmatic | BILR M12 [periplasm] + H+ [periplasm] => BILR M12 [cytosol] + H+ [cytosol] | several | - | - | -
beta-glucuronidase reaction product export BILR M14, periplasmatic | BILR M14 [cytosol] => BILR M14 [periplasm] | several | - | - | -
BILR M14 diffusion extracellular to periplasm | BILR M14 [extracellular space] <=> BILR M14 [periplasm] | several | - | - | -
BILR M15 diffusion extracellular to periplasm | BILR M15 [extracellular space] <=> BILR M15 [periplasm] | several | - | - | -
Glucuronate transport in via proton symport BILR M15, periplasmatic | BILR M15 [periplasm] + H+ [periplasm] => BILR M15 [cytosol] + H+ [cytosol] | several | - | - | -
BILR M16 diffusion extracellular to periplasm | BILR M16 [extracellular space] <=> BILR M16 [periplasm] | several | - | - | -
Glucuronate transport in via proton symport BILR M16, periplasmatic | BILR M16 [periplasm] + H+ [periplasm] => BILR M16 [cytosol] + H+ [cytosol] | several | - | - | -
beta-glucuronidase reaction product export BILR M7, periplasmatic | BILR M7 [cytosol] => BILR M7 [periplasm] | several | - | - | -
BILR M7 diffusion extracellular to periplasm | BILR M7 [extracellular space] <=> BILR M7 [periplasm] | several | - | - | -
Bosentan Glucuronide diffusion extracellular to periplasm | Bosentan Glucuronide [extracellular space] <=> Bosentan Glucuronide [periplasm] | several | - | - | -
Glucuronate transport in via proton symport Bosentan Glucuronide, periplasmatic | Bosentan Glucuronide [periplasm] + H+ [periplasm] => Bosentan Glucuronide [cytosol] + H+ [cytosol] | several | - | - | -
beta-glucuronidase reaction product export Bosentan, periplasmatic | Bosentan [cytosol] => Bosentan [periplasm] | several | - | - | -
Bosentan diffusion extracellular to periplasm | Bosentan [extracellular space] <=> Bosentan [periplasm] | several | - | - | -
Benzamide transport via proton symport, periplasm | Benzamide [periplasm] + H+ [periplasm] <=> Benzamide [cytosol] + H+ [cytosol] | several | - | - | -
Benzoic Acid Glucuronide diffusion extracellular to periplasm | Benzoic Acid Glucuronide [extracellular space] <=> Benzoic Acid Glucuronide [periplasm] | several | - | - | -
Glucuronate transport in via proton symport Benzoic Acid Glucuronide, periplasmatic | Benzoic Acid Glucuronide [periplasm] + H+ [periplasm] => Benzoic Acid Glucuronide [cytosol] + H+ [cytosol] | several | - | - | -
beta-glucuronidase reaction product export Benzoate, periplasmatic | benzoate [cytosol] => benzoate [periplasm] | several | - | - | -
benzoate diffusion extracellular to periplasm | benzoate [extracellular space] <=> benzoate [periplasm] | several | - | - | -
chenodeoxycholate diffusion extracellular to periplasm | chenodeoxycholate [extracellular space] <=> chenodeoxycholate [periplasm] | several | - | - | -
calcium(2+) diffusion extracellular to periplasm | calcium(2+) [extracellular space] <=> calcium(2+) [periplasm] | several | 3.6.3.8 | - | -
Calcium transport via proton antiport, irreversible, periplasmatic | calcium(2+) [periplasm] + H+ [cytosol] => calcium(2+) [cytosol] + H+ [periplasm] | several | - | - | -
S-carboxy ibuprofen glucuronide diffusion extracellular to periplasm | S-carboxy ibuprofen glucuronide [extracellular space] <=> S-carboxy ibuprofen glucuronide [periplasm] | several | - | - | -
Glucuronate transport in via proton symport (in),S-carboxy ibuprofen glucuronide, periplasmatic | S-carboxy ibuprofen glucuronide [periplasm] + H+ [periplasm] => S-carboxy ibuprofen glucuronide [cytosol] + H+ [cytosol] | several | - | - | -
beta-glucuronidase reaction product export,S-carboxy ibuprofen, periplasmatic | S-carboxy ibuprofen [cytosol] => S-carboxy ibuprofen [periplasm] | several | - | - | -
S-carboxy ibuprofen diffusion extracellular to periplasm | S-carboxy ibuprofen [extracellular space] <=> S-carboxy ibuprofen [periplasm] | several | - | - | -
Cob(I)alamin diffusion extracellular to periplasm | Cob(I)alamin [extracellular space] <=> Cob(I)alamin [periplasm] | several | - | - | -
Cob(1)alamin transport via ABC system, periplasmatic | ATP [cytosol] + Cob(I)alamin [periplasm] + H2O [cytosol] => ADP [cytosol] + Cob(I)alamin [cytosol] + H+ [cytosol] + phosphate [cytosol] | several | 3.6.3.33 | - | -
Cobalamin secretion, periplasmatic | Cob(I)alamin [cytosol] => Cob(I)alamin [periplasm] | several | - | - | -
Cob(II)alamin diffusion extracellular to periplasm | Cob(II)alamin [extracellular space] <=> Cob(II)alamin [periplasm] | several | - | - | -
Cob(II)alamin transport via ABC system, periplasmatic | ATP [cytosol] + Cob(II)alamin [periplasm] + H2O [cytosol] => ADP [cytosol] + Cob(II)alamin [cytosol] + H+ [cytosol] + phosphate [cytosol] | several | - | - | -
Release of B12 by SIMPle Diffusion, periplasmatic | Adenosylcobalamin [cytosol] => Adenosylcobalamin [periplasm] | several | - | - | -
Carbamazepine Glucuronide diffusion extracellular to periplasm | Carbamazepine Glucuronide [extracellular space] <=> Carbamazepine Glucuronide [periplasm] | several | - | - | -
Glucuronate transport in via proton symport Carbamazepine Glucuronide, periplasmatic | Carbamazepine Glucuronide [periplasm] + H+ [periplasm] => Carbamazepine Glucuronide [cytosol] + H+ [cytosol] | several | - | - | -
beta-glucuronidase reaction product export Carbamazepine, periplasmatic | Carbamazepine [cytosol] => Carbamazepine [periplasm] | several | - | - | -
Carbamazepine diffusion extracellular to periplasm | Carbamazepine [extracellular space] <=> Carbamazepine [periplasm] | several | - | - | -
cadmium transport out via ABC system, periplasmatic | ATP [cytosol] + Cadmium [cytosol] + H2O [cytosol] => ADP [cytosol] + Cadmium [periplasm] + H+ [cytosol] + phosphate [cytosol] | several | - | - | -
Cadmium diffusion extracellular to periplasm | Cadmium [extracellular space] <=> Cadmium [periplasm] | several | - | - | -
CD6168 Glucuronide diffusion extracellular to periplasm | CD6168 Glucuronide [extracellular space] <=> CD6168 Glucuronide [periplasm] | several | - | - | -
Glucuronate transport in via proton symport CD6168 Glucuronide, periplasmatic | CD6168 Glucuronide [periplasm] + H+ [periplasm] => CD6168 Glucuronide [cytosol] + H+ [cytosol] | several | - | - | -
beta-glucuronidase reaction product export CD6168, periplasmatic | CD6168 [cytosol] => CD6168 [periplasm] | several | - | - | -
CD6168 diffusion extracellular to periplasm | CD6168 [extracellular space] <=> CD6168 [periplasm] | several | - | - | -
L-cysteinylglycine diffusion extracellular to periplasm | L-cysteinylglycine [extracellular space] <=> L-cysteinylglycine [periplasm] | several | - | - | -
L-cysteinylglycine transport via ABC system, periplasmatic | ATP [cytosol] + L-cysteinylglycine [periplasm] + H2O [cytosol] => ADP [cytosol] + L-cysteinylglycine [cytosol] + H+ [cytosol] + phosphate [cytosol] | several | - | - | -
Chloramphenicol 3-Glucuronide diffusion extracellular to periplasm | Chloramphenicol 3-Glucuronide [extracellular space] <=> Chloramphenicol 3-Glucuronide [periplasm] | several | - | - | -
Glucuronate transport in via proton symport Chloramphenicol 3-Glucuronide, periplasmatic | Chloramphenicol 3-Glucuronide [periplasm] + H+ [periplasm] => Chloramphenicol 3-Glucuronide [cytosol] + H+ [cytosol] | several | - | - | -
beta-glucuronidase reaction product export Chloramphenicol, periplasmatic | Chloramphenicol [cytosol] => Chloramphenicol [periplasm] | several | - | - | -
Chloramphenicol diffusion extracellular to periplasm | Chloramphenicol [extracellular space] <=> Chloramphenicol [periplasm] | several | - | - | -
Cholate diffusion extracellular to periplasm | Cholate [extracellular space] <=> Cholate [periplasm] | several | - | - | -
Citrate diffusion extracellular to periplasm | Citrate [extracellular space] <=> Citrate [periplasm] | several | - | - | -
citrate transport in via proton symport, periplasmatic | Citrate [periplasm] + H+ [periplasm] => Citrate [cytosol] + H+ [cytosol] | several | - | - | -
Citrate transport via succinate antiport, periplasmatic | Citrate [periplasm] + Succinate [cytosol] <=> Citrate [cytosol] + Succinate [periplasm] | several | - | - | -
succinate transport via proton symport (2 H), periplasmatic | 2 H+ [periplasm] + Succinate [periplasm] => 2 H+ [cytosol] + Succinate [cytosol] | several | - | - | -
Succinate transport via diffusion, periplasmatic | Succinate [cytosol] <=> Succinate [periplasm] | several | - | - | -
Succintate transport via proton symport (3 H), periplasmatic | 3 H+ [periplasm] + Succinate [periplasm] => 3 H+ [cytosol] + Succinate [cytosol] | several | - | - | -
Succinate diffusion extracellular to periplasm | Succinate [extracellular space] <=> Succinate [periplasm] | several | - | - | -
Carboxycelecoxib Glucuronide diffusion extracellular to periplasm | Carboxycelecoxib Glucuronide [extracellular space] <=> Carboxycelecoxib Glucuronide [periplasm] | several | - | - | -
Glucuronate transport in via proton symport Carboxycelecoxib Glucuronide, periplasmatic | Carboxycelecoxib Glucuronide [periplasm] + H+ [periplasm] => Carboxycelecoxib Glucuronide [cytosol] + H+ [cytosol] | several | - | - | -
beta-glucuronidase reaction product export Carboxycelecoxib, periplasmatic | Carboxycelecoxib [cytosol] => Carboxycelecoxib [periplasm] | several | - | - | -
Carboxycelecoxib diffusion extracellular to periplasm | Carboxycelecoxib [extracellular space] <=> Carboxycelecoxib [periplasm] | several | - | - | -
Celecoxib Glucuronide diffusion extracellular to periplasm | Celecoxib Glucuronide [extracellular space] <=> Celecoxib Glucuronide [periplasm] | several | - | - | -
Glucuronate transport in via proton symport Celecoxib Glucuronide, periplasmatic | Celecoxib Glucuronide [periplasm] + H+ [periplasm] => Celecoxib Glucuronide [cytosol] + H+ [cytosol] | several | - | - | -
beta-glucuronidase reaction product export Celecoxib, periplasmatic | Celecoxib [cytosol] => Celecoxib [periplasm] | several | - | - | -
Celecoxib diffusion extracellular to periplasm | Celecoxib [extracellular space] <=> Celecoxib [periplasm] | several | - | - | -
beta-glucuronidase reaction product export Clopidogrel Carboxylic Acid, periplasmatic | Clopidogrel Carboxylic Acid [cytosol] => Clopidogrel Carboxylic Acid [periplasm] | several | - | - | -
Clopidogrel Carboxylic Acid diffusion extracellular to periplasm | Clopidogrel Carboxylic Acid [extracellular space] <=> Clopidogrel Carboxylic Acid [periplasm] | several | - | - | -
Clopidogrel Acyl-Beta-D-Glucuronide diffusion extracellular to periplasm | Clopidogrel Acyl-Beta-D-Glucuronide [extracellular space] <=> Clopidogrel Acyl-Beta-D-Glucuronide [periplasm] | several | - | - | -
Glucuronate transport in via proton symport Clopidogrel Acyl-Beta-D-Glucuronide, periplasmatic | Clopidogrel Acyl-Beta-D-Glucuronide [periplasm] + H+ [periplasm] => Clopidogrel Acyl-Beta-D-Glucuronide [cytosol] + H+ [cytosol] | several | - | - | -
Chloride diffusion extracellular to periplasm | Chloride [extracellular space] <=> Chloride [periplasm] | several | - | - | -
Major Facilitator(MFS) TCDB:2.A.1.14.6, periplasmatic | Chloride [periplasm] <=> Chloride [cytosol] | several | - | - | -
carbon dioxide diffusion extracellular to periplasm | CO2 [extracellular space] <=> CO2 [periplasm] | several | - | - | -
CO2 Transporter via Diffusion, periplasmatic | CO2 [periplasm] <=> CO2 [cytosol] | several | - | - | -
Co2+ diffusion extracellular to periplasm | Co2+ [extracellular space] <=> Co2+ [periplasm] | several | - | - | -
cobalt transport in/out via permease (no H+), periplasmatic | Co2+ [cytosol] <=> Co2+ [periplasm] | several | - | - | -
L-Carnitine diffusion extracellular to periplasm | L-Carnitine [extracellular space] <=> L-Carnitine [periplasm] | several | - | - | -
Carnitine/butyrobetaine antiporter, periplasmatic | L-Carnitine [periplasm] + gamma-butyrobetaine [cytosol] <=> L-Carnitine [cytosol] + gamma-butyrobetaine [periplasm] | several | - | - | -
gamma-butyrobetaine diffusion extracellular to periplasm | gamma-butyrobetaine [extracellular space] <=> gamma-butyrobetaine [periplasm] | several | - | - | -
beta-glucuronidase reaction product export cerivastatin-M1, periplasmatic | cerivastatin-M1 [cytosol] => cerivastatin-M1 [periplasm] | several | - | - | -